851.301 (emmamglass/PATHGENN): Glycerolipid metabolism
Organism: Fusobacterium nucleatum
6 reactions and 5 genes.
The model file names no subsystems; reactions are grouped by the subsystem or pathway that their identifiers have in BiGG, VMH, KEGG or MetaCyc, so a group may be only a fragment of its pathway.
Identifiers like fpei:C4N17_07005 are KEGG genes, often of other species, which seem to stand in for this genome's matching genes.

1. Diacylglycerol Acylhydrolase, EC 3.1.1.3, 3.1.1.79
   1,2-Diacyl-sn-glycerol + H2O <=> Glyceride + Carboxylic acid + H+  (cytosol)
   Genes: fpei:C4N17_07005

2. Monoacylglycerol Acylhydrolase, EC 3.1.1.23, 3.1.1.79
   H2O + Glyceride <=> Carboxylic acid + H+ + Glycerol  (cytosol)
   Genes: lst:LSS_18828

3. ATP:glycerol 3-phosphotransferase, EC 2.7.1.30
   ATP + Glycerol <=> ADP + H+ + Glycerol-3-phosphate  (cytosol)
   Genes: fnu:FN1839

4. Triacylglycerol acylhydrolase, EC 3.1.1.3
   Triglyceride + H2O <=> 1,2-Diacyl-sn-glycerol + Fatty acid + H+  (cytosol)
   Genes: fpei:C4N17_07005

5. ATP:1,2-diacylglycerol 3-phosphotransferase, EC 2.7.1.107
   ATP + 1,2-Diacyl-sn-glycerol <=> ADP + H+ + 1,2-diacyl-sn-glycerol 3-phosphate  (cytosol)
   Genes: apr:Apre_0330

6. D-Glyceraldehyde:Nad+ Oxidoreductase, EC 1.2.1.3
   D-Glyceraldehyde + H2O + NAD => Glycerate + NADH + 2 H+  (cytosol)
   Genes: fhw:RN87_05310